Phosphonate and phosphinate metabolism in Lachnospiraceae bacterium hRUG904 / Clostridiales bacterium RUG495 / [Clostridium] sp. CAG:127 (metagenomic species pangenome msp_0039)
Subsystem of Gut microbiome atlas model msp_0039, a genome-scale metabolic model of Lachnospiraceae bacterium hRUG904 / Clostridiales bacterium RUG495 / [Clostridium] sp. CAG:127 (metagenomic species pangenome msp_0039). It holds 3 reactions.
The model file names no subsystems; reactions are grouped by the subsystem or pathway that their identifiers have in BiGG, VMH, KEGG or MetaCyc, so a group may be only a fragment of its pathway.

- H2O + Phosphonoacetaldehyde → Phosphate + Acetaldehyde in the cytosol. 2-Phosphonoacetaldehyde phosphonohydrolase (EC 3.11.1.1), no gene assigned.
- CTP + H+ + 2-Trimethylaminoethylphosphonate ⇌ PPi + CMP-2-trimethylaminoethylphosphonate in the cytosol. CTP:choline-phosphate cytidylyltransferase (EC 2.7.7.15), no gene assigned.
- Acetyl-CoA + Demethylphosphinothricin ⇌ CoA + N-Adpt in the cytosol. acetyl-CoA:demethylphosphinothricin N-acetyltransferase (EC 2.3.1.-, 2.3.1.183), no gene assigned.